NAD/NADP-NADH/NADPH cytosolic interconversion (yeast) in Brevundimonas naejangsanensis
Subsystem of Brevundimonas-naejangsanensis (paromita98/RECONSTRUCTION-OF-GENOME-SCALE-METABOLIC-MODEL), a genome-scale metabolic model of Brevundimonas naejangsanensis. It holds 19 reactions and 7 genes.

1. ATP:NAD+ 2'-phosphotransferase (rxn00077_c0), EC 2.7.1.23
   ATP + NAD => H+ + ADP + NADP  (cytosol)
   Genes: NZ_CP032707_1_2176861_2176166
   KEGG R00104; MetaNetX MNXR101882

2. ATP:NADH 2'-phosphotransferase (rxn00078_c0), EC 2.7.1.86, 2.7.1.96
   ATP + NADH => H+ + ADP + NADPH  (cytosol)
   KEGG R00105; MetaNetX MNXR106390

3. Isocitrate:NADP+ oxidoreductase (decarboxylating) (rxn00198_c0), EC 1.1.1.42
   NADP + Isocitrate => CO2 + NADPH + 2-Oxoglutarate  (cytosol)
   KEGG R00267; MetaNetX MNXR100781

4. Acetaldehyde:NADP+ oxidoreductase (rxn00507_c0), EC 1.2.1.5
   H2O + NADP + Acetaldehyde => 2 H+ + NADPH + Acetate  (cytosol)
   Genes: NZ_CP032707_1_1326563_1327969 or NZ_CP032707_1_1634273_1632831 or NZ_CP032707_1_2027295_2025856
   KEGG R00711; MetaNetX MNXR95750

5. D-glucose-6-phosphate:NADP+ 1-oxidoreductase (rxn00604_c0), EC 1.1.1.49
   NADP + D-glucose-6-phosphate <=> H+ + NADPH + 6-phospho-D-glucono-1-5-lactone  (cytosol)
   Genes: NZ_CP032707_1_1504443_1503025
   KEGG R00835; MetaNetX MNXR99907

6. beta-D-Glucose-6-phosphate:NADP+ 1-oxoreductase (rxn01975_c0), EC 1.1.1.49
   NADP + beta-D-Glucose 6-phosphate <=> H+ + NADPH + 6-phospho-D-glucono-1-5-lactone  (cytosol)
   Genes: NZ_CP032707_1_1504443_1503025
   KEGG R02736; MetaNetX MNXR99903

7. D-glucose-6-phosphate:NADP+ 1-oxidoreductase (rxn15072_c0), EC 1.1.1.49
   NADP + 6-O-phosphonato-alpha-D-glucopyranose <=> H+ + NADPH + 6-phospho-D-glucono-1-5-lactone  (cytosol)
   Genes: NZ_CP032707_1_1504443_1503025

8. Isocitrate:NADP+ oxidoreductase (decarboxylating) (rxn01387_c0), EC 1.1.1.42
   NADP + Isocitrate <=> H+ + NADPH + Oxalosuccinate  (cytosol)
   KEGG R01899; MetaNetX MNXR105340

9. oxalosuccinate carboxy-lyase (2-oxoglutarate-forming) (rxn00199_c0), EC 1.1.1.42
   H+ + Oxalosuccinate => CO2 + 2-Oxoglutarate  (cytosol)
   KEGG R00268; MetaNetX MNXR105305

10. Isocitrate:NADP+ oxidoreductase (rxn15278_c0), EC 1.1.1.42
   NADP + D-threo-Isocitric acid <=> H+ + NADPH + Oxalosuccinate  (cytosol)

11. Isocitrate:NADP+ oxidoreductase (rxn15279_c0), EC 1.1.1.42
   NADP + D-erythro-Isocitric acid <=> H+ + NADPH + Oxalosuccinate  (cytosol)

12. 6-Oxohexanoate:NADP oxidoreductase (rxn03455_c0), EC 1.2.1.63
   H2O + NADP + 6-Oxohexanoate <=> 2 H+ + NADPH + Adipate  (cytosol)
   Genes: NZ_CP032707_1_1326563_1327969 or NZ_CP032707_1_1634255_1632834 or NZ_CP032707_1_2027115_2025856
   KEGG R05099; MetaNetX MNXR109317

13. NAD kinase (GTP) (rxn10056_c0), EC 2.7.1.23
   NAD + GTP => H+ + NADP + GDP  (cytosol)
   Genes: NZ_CP032707_1_2176861_2176166

14. NAD kinase (dATP) (rxn10057_c0), EC 2.7.1.23
   NAD + dATP => H+ + NADP + dADP  (cytosol)
   Genes: NZ_CP032707_1_2176861_2176166

15. NAD kinase (dGTP) (rxn10058_c0), EC 2.7.1.23
   NAD + dGTP => H+ + NADP + dGDP  (cytosol)
   Genes: NZ_CP032707_1_2176861_2176166

16. NAD kinase (dCTP) (rxn10059_c0), EC 2.7.1.23
   NAD + dCTP => H+ + NADP + dCDP  (cytosol)
   Genes: NZ_CP032707_1_2176861_2176166

17. NAD kinase (dTTP) (rxn10060_c0), EC 2.7.1.23
   NAD + TTP => H+ + NADP + dTDP  (cytosol)
   Genes: NZ_CP032707_1_2176861_2176166

18. Isocitrate:NADP+ oxidoreductase (decarboxylating) (rxn15022_c0), EC 1.1.1.42
   NADP + D-threo-Isocitric acid => CO2 + NADPH + 2-Oxoglutarate  (cytosol)

19. Isocitrate:NADP+ oxidoreductase (decarboxylating) (rxn15023_c0), EC 1.1.1.42
   NADP + D-erythro-Isocitric acid => CO2 + NADPH + 2-Oxoglutarate  (cytosol)

Genes: NZ_CP032707_1_2176861_2176166, NZ_CP032707_1_1326563_1327969, NZ_CP032707_1_1634273_1632831, NZ_CP032707_1_2027295_2025856, NZ_CP032707_1_1504443_1503025, NZ_CP032707_1_1634255_1632834, NZ_CP032707_1_2027115_2025856